Cardiolipin Biosynthesis CL(18:2(9Z,12Z)/20:0/20:1(11Z)/22:0) (SMP0099788, PW100811)

Organism: Drosophila melanogaster
Category: Metabolic

Reactions:
1. NADH + Dihydroxyacetone phosphate + Hydrogen Ion => NAD + Glycerol 3-phosphate; enzyme: Glycerol-3-phosphate dehydrogenase [NAD(+)], cytoplasmic (Gpdh)
2. Linoleoyl-CoA + Glycerol 3-phosphate => Coenzyme A + LPA(18:2(9Z,12Z)/0:0); enzyme: BcDNA.GH07066 (mino)
3. Eicosanoyl-CoA + LPA(18:2(9Z,12Z)/0:0) => Coenzyme A + PA(18:2(9Z,12Z)/20:0); enzyme: 1-acyl-sn-glycerol-3-phosphate acyltransferase (Agpat1)
4. Transport: PA(18:2(9Z,12Z)/20:0) [Mitochondrial Outer Membrane] => PA(18:2(9Z,12Z)/20:0) [Mitochondrial Inner Membrane]
5. PA(18:2(9Z,12Z)/20:0) + Cytidine triphosphate => CDP-DG(18:2(9Z,12Z)/20:0) + Pyrophosphate; enzyme: Phosphatidate cytidylyltransferase (CdsA-RA); EC 2.7.7.41
6. CDP-DG(18:2(9Z,12Z)/20:0) + Glycerol 3-phosphate => PGP(18:2(9Z,12Z)/20:0) + Cytidine monophosphate; enzyme: CDP-diacylglycerol--glycerol-3-phosphate 3-phosphatidyltransferase (PL D); EC 2.7.8.5
7. PGP(18:2(9Z,12Z)/20:0) + Water => PG(18:2(9Z,12Z)/20:0) + Phosphate; enzyme: Phosphatidylglycerophosphatase and protein-tyrosine phosphatase 1 (PTPMT1)
8. CDP-DG(20:1(11Z)/22:0) + PG(18:2(9Z,12Z)/20:0) => Cytidine monophosphate + CL(18:2(9Z,12Z)/20:0/20:1(11Z)/22:0); enzyme: Probable cardiolipin synthase (CMP-forming) (CLS)

Linked pathways:
Glycolysis via Dihydroxyacetone phosphate

Proteins:
Phosphatidate cytidylyltransferase (CdsA-RA, B6IDT4); BcDNA.GH07066 (mino, Q9Y137); 1-acyl-sn-glycerol-3-phosphate acyltransferase (Agpat1, Q9VYJ4); Glycerol-3-phosphate dehydrogenase [NAD(+)], cytoplasmic (Gpdh, Q9VML0); CDP-diacylglycerol--glycerol-3-phosphate 3-phosphatidyltransferase (PL D, Q9VE36); Phosphatidylglycerophosphatase and protein-tyrosine phosphatase 1 (PTPMT1, Q9VCI6); Probable cardiolipin synthase (CMP-forming) (CLS, Q9VBN4)

Metabolites:
CDP-DG(18:2(9Z,12Z)/20:0); CDP-DG(20:1(11Z)/22:0); CL(18:2(9Z,12Z)/20:0/20:1(11Z)/22:0); Coenzyme A; Cytidine monophosphate; Cytidine triphosphate; Dihydroxyacetone phosphate; Eicosanoyl-CoA; Glycerol 3-phosphate; Hydrogen Ion; LPA(18:2(9Z,12Z)/0:0); Linoleoyl-CoA; NAD; NADH; PA(18:2(9Z,12Z)/20:0); PG(18:2(9Z,12Z)/20:0); PGP(18:2(9Z,12Z)/20:0); Phosphate; Pyrophosphate; Water

Description:
Cardiolipin (CL) is an important component of the inner mitochondrial membrane where it constitutes about 20% of the total lipid composition. It is essential for the optimal function of numerous enzymes that are involved in mitochondrial energy metabolism (Wikipedia). Cardiolipin biosynthesis occurs mainly in the mitochondria, but there also exists an alternative synthesis route for CDP-diacylglycerol that takes place in the endoplasmic reticulum. This second route may supplement this pathway. All membrane-localized enzymes are coloured dark green in the image. First, dihydroxyacetone phosphate (or glycerone phosphate) from glycolysis is used by the cytosolic enzyme glycerol-3-phosphate dehydrogenase [NAD(+)] to synthesize sn-glycerol 3-phosphate. Second, the mitochondrial outer membrane enzyme glycerol-3-phosphate acyltransferase esterifies an acyl-group to the sn-1 position of sn-glycerol 3-phosphate to form 1-acyl-sn-glycerol 3-phosphate (lysophosphatidic acid or LPA). Third, the enzyme 1-acyl-sn-glycerol-3-phosphate acyltransferase converts LPA into phosphatidic acid (PA or 1,2-diacyl-sn-glycerol 3-phosphate) by esterifying an acyl-group to the sn-2 position of the glycerol backbone. PA is then transferred to the inner mitochondrial membrane to continue cardiolipin synthesis. Fourth, magnesium-dependent phosphatidate cytidylyltransferase catalyzes the conversion of PA into CDP-diacylglycerol. Fifth, CDP-diacylglycerol--glycerol-3-phosphate 3-phosphatidyltransferase synthesizes phosphatidylglycerophosphate (PGP). Sixth, phosphatidylglycerophosphatase and protein-tyrosine phosphatase dephosphorylates PGP to form phosphatidylglycerol (PG). Last, cardiolipin synthase catalyzes the synthesis of cardiolipin by transferring a phosphatidyl group from a second CDP-diacylglycerol to PG. It requires a divalent metal cation cofactor.